Gut microbiome atlas model msp_0261: Inositol phosphate metabolism
Organism: [Bacteroides] sp. CAG:770 (metagenomic species pangenome msp_0261)
3 reactions.
The model file names no subsystems; reactions are grouped by the subsystem or pathway that their identifiers have in BiGG, VMH, KEGG or MetaCyc, so a group may be only a fragment of its pathway.

1. myo-Inositol 1-phosphate phosphahydrolase (rxn00881), EC 3.1.3.25
   H2O + Inositol 1-phosphate -> Phosphate + H+ + L-Inositol  (cytosol)

2. myo-Inositol 4-phosphate phosphahydrolase (rxn00882), EC 3.1.3.25
   H2O + Inositol 4-phosphate -> Phosphate + H+ + L-Inositol  (cytosol)

3. ATP:1-Phosphatidyl-1D-myo-inositol 4-phosphotransferase (rxn06365), EC 2.7.1.67
   ATP + 1-Phosphatidyl-myo-inositol -> ADP + Phosphatidylinositol 4-phosphate  (cytosol)